Bacillus subtilis subsp. subtilis str. 168 SEED model (ModelSEED/ProjectNotebooks): Folate Biosynthesis
Organism: Bacillus subtilis subsp. subtilis str. 168
16 reactions and 12 genes.

- H2O + GTP => Formamidopyrimidine nucleoside triphosphate in the cytosol. GTP 7,8-8,9-dihydrolase (EC 3.5.4.16), encoded by (peg.2282) or (peg.335).
- H2O + Formamidopyrimidine nucleoside triphosphate <=> Formate + H+ + 2,5-Diaminopyrimidine nucleoside triphosphate in the cytosol. Formamidopyrimidine nucleoside triphosphate 7,8-8,9-dihydrolase (EC 3.5.4.16), encoded by (peg.2282) or (peg.335).
- 2,5-Diaminopyrimidine nucleoside triphosphate <=> 2,5-Diamino-6-(5'-triphosphoryl-3',4'-trihydroxy-2'-oxopentyl)- amino-4-oxopyrimidine in the cytosol. GTP 7,8-8,9-dihydrolase (EC 3.5.4.16), encoded by (peg.2282) or (peg.335).
- 2,5-Diamino-6-(5'-triphosphoryl-3',4'-trihydroxy-2'-oxopentyl)- amino-4-oxopyrimidine => H2O + 7,8-Dihydroneopterin 3'-triphosphate in the cytosol. 2-Amino-4-hydroxy-6-(erythro-1,2,3-trihydroxypropyl) (EC 3.5.4.16), encoded by (peg.2282) or (peg.335).
- Dihydroneopterin <=> Glycolaldehyde + 6-hydroxymethyl dihydropterin in the cytosol. 2-Amino-4-hydroxy-6-(D-erythro-1,2,3-trihydroxypropyl)-7,8- (EC 4.1.2.25), encoded by peg.78.
- ATP + 6-hydroxymethyl dihydropterin <=> AMP + 2-Amino-4-hydroxy-6-hydroxymethyl-7-8-dihydropteridinediphosphate in the cytosol. ATP:2-amino-4-hydroxy-6-hydroxymethyl-7,8-dihydropteridine (EC 2.7.6.3), encoded by peg.79.
- ABEE + 2-Amino-4-hydroxy-6-hydroxymethyl-7-8-dihydropteridinediphosphate => PPi + Dihydropteroate in the cytosol. 2-Amino-4-hydroxy-6-hydroxymethyl-7,8-dihydropteridine- (EC 2.5.1.15), encoded by peg.77.
- ABEE + 6-hydroxymethyl dihydropterin <=> H2O + Dihydropteroate in the cytosol. 2-Amino-4-hydroxy-6-hydroxymethyl-7,8-dihydropteridine:4- (EC 2.5.1.15), encoded by peg.77.
- ATP + L-Glutamate + Dihydropteroate => ADP + Phosphate + H+ + Dihydrofolate in the cytosol. 7,8-dihydropteroate:L-glutamate ligase (ADP-forming) (EC 6.3.2.12), encoded by peg.2811.
- NADP + Tetrahydrofolate <=> NADPH + H+ + Dihydrofolate in the cytosol. 5,6,7,8-Tetrahydrofolate:NADP+ oxidoreductase (EC 1.5.1.3), encoded by peg.2187.
- NADP + Dihydrofolate <=> NADPH + H+ + Folate in the cytosol. Dihydrofolate:NADP+ oxidoreductase (EC 1.5.1.3), encoded by peg.2187.
- H2O + Glycine + 5-10-Methylenetetrahydrofolate <=> L-Serine + Tetrahydrofolate in the cytosol. 5,10-Methylenetetrahydrofolate:glycine hydroxymethyltransferase (EC 2.1.2.1), encoded by peg.3697.
- ATP + L-Glutamate + Tetrahydrofolate => ADP + Phosphate + H+ + THF-L-glutamate in the cytosol. Tetrahydrofolate:L-glutamate gamma-ligase (ADP-forming) (EC 6.3.2.17), encoded by peg.2811.
- NADP + 5-10-Methylenetetrahydrofolate <=> NADPH + 5-10-Methenyltetrahydrofolate in the cytosol. 5,10-methylenetetrahydrofolate:NADP+ oxidoreductase (EC 1.5.1.5), encoded by peg.2435.
- L-Glutamine + Chorismate <=> L-Glutamate + ADC in the cytosol. chorismate:L-glutamine aminotransferase (EC 2.6.1.85), encoded by peg.74 and peg.75.
- ADC => Pyruvate + H+ + ABEE in the cytosol. 4-amino-4-deoxychorismate pyruvate-lyase (EC 4.1.3.38), encoded by peg.76.

Genes: peg.2282, peg.335, peg.77, peg.76, peg.78, peg.3697, peg.2435, peg.2811, peg.79, peg.74, peg.75, peg.2187